Fructose and Mantose/Exchange in an organism or community that the file does not name
Subsystem of BIFADO (epalanques/MSBHH), a genome-scale metabolic model of an organism or community that the file does not name. It holds 1 reaction.

Boundary reactions, boundary, both ways: D-Fructose_C6H12O6.